One subsystem of Lactobacillus johnsonii strain UBA1155 (Tjmoutinho/Lactobacillus), a genome-scale metabolic model of Lactobacillus johnsonii: 6 reactions.
The model file names no subsystems; reactions are grouped by the subsystem or pathway that their identifiers have in BiGG, VMH, KEGG or MetaCyc, so a group may be only a fragment of its pathway.

1. all-trans-octaprenyl-diphosphate:4-hydroxybenzoate 3-octaprenyltransferase, EC 2.5.1.-, 2.5.1.39
   4-Hydroxybenzoate + Farnesylfarnesylgeraniol => PPi + H+ + 3-Octaprenyl-4-hydroxybenzoate  (cytosol)

2. 3-octaprenyl-4-hydroxybenzoate carboxy-lyase, EC 4.1.1.-
   H+ + 3-Octaprenyl-4-hydroxybenzoate => CO2 + 2-Octaprenylphenol  (cytosol)

3. rxn03397_c, EC 2.1.1.201
   S-Adenosyl-L-methionine + 2-Octaprenyl-6-methoxy-1,4-benzoquinone => S-Adenosyl-homocysteine + H+ + 2-Octaprenyl-3-methyl-6-methoxy-1,4-benzoquinone  (cytosol)

4. 2-Octaprenyl-3-methyl-6-methoxy-1,4-benzoquinone ,NADPH2:oxygen oxidoreductase, EC 1.14.13.-
   NADPH + O2 + H+ + 2-Octaprenyl-3-methyl-6-methoxy-1,4-benzoquinone => H2O + NADP + 2-Octaprenyl-3-methyl-5-hydroxy-6-methoxy-1,4-benzoquinone  (cytosol)

5. 3-demethylubiquinone-9 3-o-methyltransferase, EC 2.1.1.64
   S-Adenosyl-L-methionine + 2-Octaprenyl-3-methyl-5-hydroxy-6-methoxy-1,4-benzoquinone => S-Adenosyl-homocysteine + H+ + Ubiquinone-8  (cytosol)

6. S-adenosyl-L-methionine:3-(all-trans-octaprenyl)benzene-1,2-diol 2-O-methyltransferase, EC 2.1.1.222
   S-Adenosyl-L-methionine + 2-Octaprenyl-6-hydroxyphenol => S-Adenosyl-homocysteine + H+ + 2-Octaprenyl-6-methoxyphenol  (cytosol)

Subsystem: Ubiquinone and other terpenoid-quinone biosynthesis